Lactobacillus plantarum strain RI-408 (Tjmoutinho/Lactobacillus): Pyruvate metabolism
Organism: Lactiplantibacillus plantarum
9 reactions and 17 genes.
The model file names no subsystems; reactions are grouped by the subsystem or pathway that their identifiers have in BiGG, VMH, KEGG or MetaCyc, so a group may be only a fragment of its pathway.

1. (R)-Lactate:ferricytochrome-c 2-oxidoreductase, EC 1.1.2.4
   2 Cytochrome c3+ + D-Lactate <=> Pyruvate + 2 H+ + 2 Cytochrome c2+  (cytosol)
   Genes: 1590_._366_._peg_._1519 or 1590_._366_._peg_._2424

2. Pyruvate:oxygen 2-oxidoreductase (phosphorylating), EC 1.2.3.3
   O2 + Phosphate + Pyruvate + H+ => CO2 + H2O2 + Acetylphosphate  (cytosol)
   Genes: 1590_._366_._peg_._1414 or 1590_._366_._peg_._2443 or 1590_._366_._peg_._2444 or 1590_._366_._peg_._2446

3. ATP:pyruvate,water phosphotransferase, EC 2.7.9.2
   H2O + ATP + Pyruvate => Phosphate + AMP + Phosphoenolpyruvate + 3 H+  (cytosol)
   Genes: 1590_._366_._peg_._1785

4. (R)-Lactate:NAD+ oxidoreductase, EC 1.1.1.28
   NAD + D-Lactate <=> NADH + Pyruvate + H+  (cytosol)
   Genes: (1590_._366_._peg_._1519 or 1590_._366_._peg_._2424) or (1590_._366_._peg_._1519 or 1590_._366_._peg_._2424)

5. (S)-Lactate:ferricytochrome-c 2-oxidoreductase, EC 1.1.2.3
   2 Cytochrome c3+ + L-Lactate <=> Pyruvate + 2 H+ + 2 Cytochrome c2+  (cytosol)
   Genes: 1590_._366_._peg_._1835 or 1590_._366_._peg_._1861 or 1590_._366_._peg_._2257 or 1590_._366_._peg_._299 or 1590_._366_._peg_._689

6. Acetyl-CoA:formate C-acetyltransferase, EC 2.3.1.54
   Acetyl-CoA + Formate <=> CoA + Pyruvate  (cytosol)
   Genes: 1590_._366_._peg_._2780 or 1590_._366_._peg_._2781

7. oxaloacetate carboxy-lyase (pyruvate-forming), EC 1.1.1.38, 1.1.1.40, 4.1.1.112
   Oxaloacetate + H+ => CO2 + Pyruvate  (cytosol)
   Genes: 1590_._366_._peg_._2008

8. (S)-malate:NAD+ oxidoreductase (decarboxylating), EC 1.1.1.38, 1.1.1.39
   NAD + L-Malate => NADH + CO2 + Pyruvate  (cytosol)
   Genes: 1590_._366_._peg_._2769

9. (S)-Malate:NADP+ oxidoreductase(oxaloacetate-decarboxylating), EC 1.1.1.40
   NADP + L-Malate => NADPH + CO2 + Pyruvate  (cytosol)
   Genes: 1590_._366_._peg_._2254